One subsystem of SRR9220462.asm1 (Gibbons-Lab/2021_microbiome_course_data), a genome-scale metabolic model of an organism or community that the file does not name: 4 reactions and 3 genes.
The model file names no subsystems; reactions are grouped by the subsystem or pathway that their identifiers have in BiGG, VMH, KEGG or MetaCyc, so a group may be only a fragment of its pathway.

- 5-amino-1-(5-phospho-D-ribosyl)imidazole + 2 H+ → 4-Amino-5-hydroxymethyl-2-methylpyrimidine + Glycolaldehyde + Phosphate in the cytosol. 4 amino 5 hydroxymethyl 2 methylpyrimidine synthetase, encoded by k141_316_4.
- H2O + Thiamin monophosphate → Phosphate + Thiamin in the cytosol. Thiamin phosphatase (EC 3.1.3.2), no gene assigned.
- ATP + Thiamin → AMP + H+ + Thiamine diphosphate in the cytosol. Thiamine diphosphokinase (EC 2.7.6.2), encoded by k141_184_29.
- L-Cysteine + 1-deoxy-D-xylulose + Oxidized ferredoxin + L-Tyrosine → 4-Hydroxy-benzyl alcohol + 4-Methyl-5-(2-hydroxyethyl)-thiazole + CO2 + Reduced ferredoxin + H2O + 2 H+ + Ammonium + Pyruvate in the cytosol. Thiazole synthesis from xylulose, encoded by k141_226_38.

Genes: k141_316_4, k141_226_38, k141_184_29

Subsystem: Thiamine metabolism